One subsystem of AGORA 1.03 Gordonibacter pamelaeae 7-10-1-bT, DSM 19378, a genome-scale metabolic model of Gordonibacter pamelaeae 7-10-1-bT, DSM 19378: 11 reactions and 12 genes.

- N6-(1,2-Dicarboxyethyl)-AMP <-> AMP + Fumarate in the cytosol. adenylsuccinate lyase (EC 4.3.2.2), encoded by 657308.3.peg.721.
- (S)-2-[5-Amino-1-(5-phospho-D-ribosyl)imidazole-4-carboxamido]succinate <-> 5-Amino-1-(5-Phospho-D-ribosyl)imidazole-4-carboxamide + Fumarate in the cytosol. adenylosuccinate lyase (EC 4.3.2.2), encoded by 657308.3.peg.721.
- 10-Formyltetrahydrofolate + 5-Amino-1-(5-Phospho-D-ribosyl)imidazole-4-carboxamide <-> 5-Formamido-1-(5-phospho-D-ribosyl)imidazole-4-carboxamide + 5,6,7,8-Tetrahydrofolate in the cytosol. Phosphoribosylaminoimidazolecarboxamide Formyltransferase (EC 2.1.2.3), encoded by 657308.3.peg.3111.
- H2O + IMP <-> 5-Formamido-1-(5-phospho-D-ribosyl)imidazole-4-carboxamide in the cytosol. IMP Cyclohydrolase (EC 2.1.2.3, 3.5.4.10), encoded by 657308.3.peg.3111.
- L-glutamine + H2O + 5-Phospho-alpha-D-ribose 1-diphosphate -> L-glutamate(1-) + Diphosphate + 5-Phospho-beta-D-ribosylamine in the cytosol. Glutamine Phosphoribosyldiphosphate Amidotransferase (EC 2.4.2.14), encoded by 657308.3.peg.1573 or 657308.3.peg.260.
- ATP + Glycine + 5-Phospho-beta-D-ribosylamine -> ADP + N1-(5-Phospho-D-ribosyl)glycinamide + H+ + phosphate in the cytosol. phosphoribosylglycinamide synthetase, encoded by 657308.3.peg.823.
- 10-Formyltetrahydrofolate + N1-(5-Phospho-D-ribosyl)glycinamide -> N2-Formyl-N1-(5-phospho-D-ribosyl)glycinamide + H+ + 5,6,7,8-Tetrahydrofolate in the cytosol. phosphoribosylglycinamide formyltransferase, irreversible, encoded by 657308.3.peg.1570.
- ATP + N2-Formyl-N1-(5-phospho-D-ribosyl)glycinamide + L-glutamine + H2O -> ADP + 2-(Formamido)-N1-(5-phospho-D-ribosyl)acetamidine + L-glutamate(1-) + H+ + phosphate in the cytosol. Phosphoribosylformylglycinamidine Synthase (EC 6.3.5.3), encoded by 657308.3.peg.713 and 657308.3.peg.714.
- ATP + 2-(Formamido)-N1-(5-phospho-D-ribosyl)acetamidine -> ADP + 5-amino-1-(5-phospho-D-ribosyl)imidazole + 2 H+ + phosphate in the cytosol. phosphoribosylaminoimidazole synthase (EC 6.3.3.1), encoded by 657308.3.peg.1571 and 657308.3.peg.1572.
- 5-amino-1-(5-phospho-D-ribosyl)imidazole + ATP + Bicarbonate -> 5-amino-1-(5-phospho-D-ribosyl)imidazole-4-carboxylate + ADP + H+ + phosphate in the cytosol. Phosphoribosylaminoimidazole carboxylase, encoded by 657308.3.peg.805.
- 5-amino-1-(5-phospho-D-ribosyl)imidazole-4-carboxylate + L-aspartate(1-) + ATP -> (S)-2-[5-Amino-1-(5-phospho-D-ribosyl)imidazole-4-carboxamido]succinate + ADP + H+ + phosphate in the cytosol. phosphoribosylaminoimidazolesuccinocarboxamide synthase (EC 6.3.2.6), encoded by 657308.3.peg.716.

Genes: 657308.3.peg.721, 657308.3.peg.3111, 657308.3.peg.805, 657308.3.peg.1570, 657308.3.peg.1573, 657308.3.peg.260, 657308.3.peg.823, 657308.3.peg.1571, 657308.3.peg.1572, 657308.3.peg.716, 657308.3.peg.713, 657308.3.peg.714

Subsystem: Purine synthesis